Cell Wall/Membrane/Envelope Metabolism in an organism or community that the file does not name
Subsystem of SRR9220303.asm1 (Gibbons-Lab/2021_microbiome_course_data), a genome-scale metabolic model of an organism or community that the file does not name. It holds 3 reactions and 2 genes.
The model file names no subsystems; reactions are grouped by the subsystem or pathway that their identifiers have in BiGG, VMH, KEGG or MetaCyc, so a group may be only a fragment of its pathway.

1. UDP-N-acetylglucosamine diphosphorylase
   N-Acetyl-D-glucosamine 1-phosphate + UTP + H+ → Diphosphate + UDP-N-acetyl-D-glucosamine  (cytosol)
   Genes: k141_58_29

2. UDP-N-acetylglucosamine 1-carboxyvinyltransferase
   Phosphoenolpyruvate + UDP-N-acetyl-D-glucosamine → Phosphate + UDP-N-acetyl-3-O-(1-carboxyvinyl)-D-glucosamine  (cytosol)
   Genes: k141_52_26

3. UDP-N-acetylglucosamine-N-acetylmuramyl-(pentapeptide)pyrophosphoryl-undecaprenol N-acetylglucosamine transferase
   Undecaprenyl-diphospho-N-acetylmuramoyl-L-alanyl-gamma-D-glutamyl-L-lysyl-D-alanyl-D-alanine + UDP-N-acetyl-D-glucosamine ⇌ Undecaprenyl-diphospho-N-acetylmuramoyl-(N-acetylglucosamine)-L-alanyl-gamma-D-glutamyl-L-lysyl-D-alanyl-D-alanine + UDP + H+  (cytosol)